Phenylalanine metabolism in Clostridium sp AT4
Subsystem of AGORA2 Clostridium sp AT4, a genome-scale metabolic model of Clostridium sp AT4, version 2.01. It holds 14 reactions and 16 genes.

1. 3-deoxy-D-arabino-heptulosonate 7-phosphate synthetase, EC 4.1.2.15
   D-Erythrose 4-phosphate + Water + Phosphoenolpyruvate => 2-Dehydro-3-deoxy-D-arabino-heptonate 7-phosphate + hydrogenphosphate  (cytosol)
   Genes: BN3656_RS13535 and BN3656_RS02390

2. 3-dehydroquinate synthase, EC 4.2.3.4
   2-Dehydro-3-deoxy-D-arabino-heptonate 7-phosphate => 3-Dehydroquinate + hydrogenphosphate  (cytosol)
   Genes: BN3656_RS12035

3. 3-dehydroquinate dehydratase, irreversible, EC 4.2.1.10
   3-Dehydroquinate => 3-Dehydroshikimate + Water  (cytosol)
   Genes: BN3656_RS09940

4. shikimate dehydrogenase, EC 1.1.1.25
   3-Dehydroshikimate + proton + Nicotinamide adenine dinucleotide phosphate - reduced <=> Nicotinamide adenine dinucleotide phosphate + Shikimate  (cytosol)
   Genes: BN3656_RS10030

5. shikimate:NAD+ 3-oxidoreductase
   Nicotinamide adenine dinucleotide + Shikimate <=> 3-Dehydroshikimate + proton + Nicotinamide adenine dinucleotide - reduced  (cytosol)
   Genes: BN3656_RS10030

6. shikimate kinase, EC 2.7.1.71
   ATP + Shikimate => ADP + proton + Shikimate 5-phosphate  (cytosol)
   Genes: BN3656_RS03485 or BN3656_RS10040

7. 3-phosphoshikimate 1-carboxyvinyltransferase, EC 2.5.1.19
   Phosphoenolpyruvate + Shikimate 5-phosphate <=> 5-O-(1-Carboxyvinyl)-3-phosphoshikimate + hydrogenphosphate  (cytosol)
   Genes: BN3656_RS13545

8. chorismate synthase, EC 4.2.3.5
   5-O-(1-Carboxyvinyl)-3-phosphoshikimate => chorismate + hydrogenphosphate  (cytosol)
   Genes: BN3656_RS05380

9. chorismate mutase, EC 5.4.99.5
   chorismate => Prephenate  (cytosol)
   Genes: (BN3656_RS10040 or BN3656_RS16230) or BN3656_RS16230

10. prephenate dehydratase, EC 4.2.1.51
   proton + Prephenate => Carbon dioxide + Water + keto-phenylpyruvate  (cytosol)
   Genes: BN3656_RS16230 or (BN3656_RS10040 or BN3656_RS16230)

11. Phenylalanine Transaminase, EC 2.6.1.1, 2.6.1.42, 2.6.1.5, 2.6.1.57, 2.6.1.58, 2.6.1.9
   2-Oxoglutarate + L-phenylalanine <=> L-glutamate + keto-phenylpyruvate  (cytosol)
   Genes: BN3656_RS10105 or (BN3656_RS13565 or BN3656_RS07245 or BN3656_RS08485 or BN3656_RS10105 or BN3656_RS07075)

12. L-quinate:NADP+ 3-oxidoreductase
   Nicotinamide adenine dinucleotide phosphate + Quinate <=> 3-Dehydroquinate + proton + Nicotinamide adenine dinucleotide phosphate - reduced  (cytosol)
   Genes: BN3656_RS10030

13. Quinate:NAD+ 5-oxidoreductase
   Nicotinamide adenine dinucleotide + Quinate <=> 3-Dehydroquinate + proton + Nicotinamide adenine dinucleotide - reduced  (cytosol)
   Genes: BN3656_RS10030

14. 4-hydroxy-2-oxopentanoate aldolase, EC 4.1.3.39
   4-Hydroxy-2-oxopentanoate => Acetaldehyde + Pyruvate  (cytosol)
   Genes: BN3656_RS15775

Genes: BN3656_RS10040, BN3656_RS16230, BN3656_RS05380, BN3656_RS13535, BN3656_RS02390, BN3656_RS12035, BN3656_RS09940, BN3656_RS15775, BN3656_RS10105, BN3656_RS13565, BN3656_RS07245, BN3656_RS08485, BN3656_RS07075, BN3656_RS13545, BN3656_RS10030, BN3656_RS03485